# Biosynthesis of secondary metabolites - Shigella flexneri 2457T (serotype 2a) (part 1 of 3)
KEGG pathway sfx01110
Organism: Shigella flexneri 2457T (serotype 2a) (Prokaryotes > Bacteria > Enterobacteria > Shigella)
The steps and any description are KEGG's general ones. This genome's genes are matched to them by orthology.
Class: Pathway map

[Valine/isoleucine biosynthesis, pyruvate => valine / 2-oxobutanoate => isoleucine (module M00019, complete in this genome)]
(1) Pyruvate <=> (S)-2-Acetolactate. (S)-2-Acetolactate + CO2 <=> 2 Pyruvate (R00226, EC 2.2.1.6). Catalysed by acetolactate synthase I/II/III large subunit: ilvI (S0074), ilvG (S3917), ilvB (S3978); acetolactate synthase I/III small subunit: ilvH (S0075), ilvN (S3977); acetolactate synthase II small subunit: ilvM (S3915).
(2) (S)-2-Acetolactate <=> 3-Hydroxy-3-methyl-2-oxobutanoic acid (R05071, EC 1.1.1.86). Catalysed by ketol-acid reductoisomerase: ilvC (S3910).
(3) 3-Hydroxy-3-methyl-2-oxobutanoic acid <=> (R)-2,3-Dihydroxy-3-methylbutanoate. (R)-2,3-Dihydroxy-3-methylbutanoate + NADP+ <=> 3-Hydroxy-3-methyl-2-oxobutanoic acid + NADPH + H+ (R04440, EC 1.1.1.86). Catalysed by ketol-acid reductoisomerase: ilvC.
- Alternative to steps 2-3: (S)-2-Acetolactate => (R)-2,3-Dihydroxy-3-methylbutanoate. (R)-2,3-Dihydroxy-3-methylbutanoate + NADP+ <=> (S)-2-Acetolactate + NADPH + H+ (R04439, EC 1.1.1.86). Catalysed by ketol-acid reductoisomerase: ilvC.
(4) (R)-2,3-Dihydroxy-3-methylbutanoate <=> 3-Methyl-2-oxobutanoic acid. (R)-2,3-Dihydroxy-3-methylbutanoate <=> 3-Methyl-2-oxobutanoic acid + H2O (R04441, EC 4.2.1.9). Catalysed by dihydroxy-acid dehydratase: ilvD (S3913).
(5) 3-Methyl-2-oxobutanoic acid <=> L-Valine. L-Valine + 2-Oxoglutarate <=> 3-Methyl-2-oxobutanoic acid + L-Glutamate (R01214, EC 2.6.1.42). Catalysed by branched-chain amino acid aminotransferase: ilvE (S3914).
(6) New starting compound: 2-Oxobutanoate <=> (S)-2-Aceto-2-hydroxybutanoate. Pyruvate + 2-Oxobutanoate <=> (S)-2-Aceto-2-hydroxybutanoate + CO2 (R08648, EC 2.2.1.6). Catalysed by acetolactate synthase I/II/III large subunit: ilvI, ilvG, ilvB; acetolactate synthase I/III small subunit: ilvH, ilvN; acetolactate synthase II small subunit: ilvM.
(7) (S)-2-Aceto-2-hydroxybutanoate <=> (R)-3-Hydroxy-3-methyl-2-oxopentanoate (R05069, EC 1.1.1.86). Catalysed by ketol-acid reductoisomerase: ilvC.
(8) (R)-3-Hydroxy-3-methyl-2-oxopentanoate <=> (R)-2,3-Dihydroxy-3-methylpentanoate. (R)-2,3-Dihydroxy-3-methylpentanoate + NADP+ <=> (R)-3-Hydroxy-3-methyl-2-oxopentanoate + NADPH + H+ (R05068, EC 1.1.1.86). Catalysed by ketol-acid reductoisomerase: ilvC.
(9) (R)-2,3-Dihydroxy-3-methylpentanoate <=> (S)-3-Methyl-2-oxopentanoic acid. (R)-2,3-Dihydroxy-3-methylpentanoate <=> (S)-3-Methyl-2-oxopentanoic acid + H2O (R05070, EC 4.2.1.9). Catalysed by dihydroxy-acid dehydratase: ilvD.
(10) (S)-3-Methyl-2-oxopentanoic acid <=> L-Isoleucine. L-Isoleucine + 2-Oxoglutarate <=> (S)-3-Methyl-2-oxopentanoic acid + L-Glutamate (R02199, EC 2.6.1.42). Catalysed by branched-chain amino acid aminotransferase: ilvE.

[Histidine biosynthesis, PRPP => histidine (module M00026, complete in this genome)]
(1) 5-Phospho-alpha-D-ribose 1-diphosphate <=> 1-(5-Phospho-D-ribosyl)-ATP. 1-(5-Phospho-D-ribosyl)-ATP + Diphosphate <=> ATP + 5-Phospho-alpha-D-ribose 1-diphosphate (R01071, EC 2.4.2.17). Catalysed by ATP phosphoribosyltransferase: hisG (S2202).
(2) 1-(5-Phospho-D-ribosyl)-ATP <=> Phosphoribosyl-AMP. 1-(5-Phospho-D-ribosyl)-ATP + H2O <=> Phosphoribosyl-AMP + Diphosphate (R04035, EC 3.6.1.31). Catalysed by phosphoribosyl-AMP cyclohydrolase / phosphoribosyl-ATP pyrophosphohydrolase: hisI (S2209).
(3) Phosphoribosyl-AMP <=> 5-(5-Phospho-D-ribosylaminoformimino)-1-(5-phosphoribosyl)-imidazole-4-carboxamide. Phosphoribosyl-AMP + H2O <=> 5-(5-Phospho-D-ribosylaminoformimino)-1-(5-phosphoribosyl)-imidazole-4-carboxamide (R04037, EC 3.5.4.19). Catalysed by phosphoribosyl-AMP cyclohydrolase / phosphoribosyl-ATP pyrophosphohydrolase: hisI.
(4) 5-(5-Phospho-D-ribosylaminoformimino)-1-(5-phosphoribosyl)-imidazole-4-carboxamide <=> N-(5'-Phospho-D-1'-ribulosylformimino)-5-amino-1-(5''-phospho-D-ribosyl)-4-imidazolecarboxamide (R04640, EC 5.3.1.16). Catalysed by phosphoribosylformimino-5-aminoimidazole carboxamide ribotide isomerase: hisA (S2207).
(5) N-(5'-Phospho-D-1'-ribulosylformimino)-5-amino-1-(5''-phospho-D-ribosyl)-4-imidazolecarboxamide <=> D-erythro-1-(Imidazol-4-yl)glycerol 3-phosphate. N-(5'-Phospho-D-1'-ribulosylformimino)-5-amino-1-(5''-phospho-D-ribosyl)-4-imidazolecarboxamide + L-Glutamine <=> D-erythro-1-(Imidazol-4-yl)glycerol 3-phosphate + 1-(5'-Phosphoribosyl)-5-amino-4-imidazolecarboxamide + L-Glutamate (R04558, EC 4.3.2.10). Catalysed by imidazole glycerol-phosphate synthase subunit HisF: hisF (S2208); imidazole glycerol-phosphate synthase subunit HisH: hisH (S2206).
(6) D-erythro-1-(Imidazol-4-yl)glycerol 3-phosphate <=> 3-(Imidazol-4-yl)-2-oxopropyl phosphate. D-erythro-1-(Imidazol-4-yl)glycerol 3-phosphate <=> 3-(Imidazol-4-yl)-2-oxopropyl phosphate + H2O (R03457, EC 4.2.1.19). Catalysed by imidazoleglycerol-phosphate dehydratase / histidinol-phosphatase: hisB (S2205).
(7) 3-(Imidazol-4-yl)-2-oxopropyl phosphate <=> L-Histidinol phosphate. L-Histidinol phosphate + 2-Oxoglutarate <=> 3-(Imidazol-4-yl)-2-oxopropyl phosphate + L-Glutamate (R03243, EC 2.6.1.9). Catalysed by histidinol-phosphate aminotransferase: hisC (S2204).
(8) L-Histidinol phosphate <=> L-Histidinol. L-Histidinol phosphate + H2O <=> L-Histidinol + Orthophosphate (R03013, EC 3.1.3.15). Catalysed by imidazoleglycerol-phosphate dehydratase / histidinol-phosphatase: hisB.
(9) L-Histidinol <=> L-Histidinal. L-Histidinol + NAD+ <=> L-Histidinal + NADH + H+ (R03012, EC 1.1.1.23). Catalysed by histidinol dehydrogenase: hisD (S2203).
(10) L-Histidinal <=> L-Histidine. L-Histidinal + H2O + NAD+ <=> L-Histidine + NADH + H+ (R01163, EC 1.1.1.23). Catalysed by histidinol dehydrogenase: hisD.

[Heme biosynthesis, plants and bacteria, glutamate => heme (module M00121, complete in this genome)]
(1) L-Glutamate <=> L-Glutamyl-tRNA(Glu). tRNA(Glu) + L-Glutamate + ATP <=> L-Glutamyl-tRNA(Glu) + Diphosphate + AMP (R05578, EC 6.1.1.17). Catalysed by glutamyl-tRNA synthetase: gltX (S2605).
(2) L-Glutamyl-tRNA(Glu) <=> (S)-4-Amino-5-oxopentanoate. L-Glutamyl-tRNA(Glu) + NADPH + H+ <=> (S)-4-Amino-5-oxopentanoate + tRNA(Glu) + NADP+ (R04109, EC 1.2.1.70). Catalysed by glutamyl-tRNA reductase: hemA (S1297).
(3) (S)-4-Amino-5-oxopentanoate <=> 5-Aminolevulinate. 5-Aminolevulinate <=> (S)-4-Amino-5-oxopentanoate (R02272, EC 5.4.3.8). Catalysed by glutamate-1-semialdehyde 2,1-aminomutase: hemL (S0149).
(4) 5-Aminolevulinate <=> Porphobilinogen. 2 5-Aminolevulinate <=> Porphobilinogen + 2 H2O (R00036, EC 4.2.1.24). Catalysed by porphobilinogen synthase: hemB (S0270).
(5) Porphobilinogen <=> Hydroxymethylbilane. 4 Porphobilinogen + H2O <=> Hydroxymethylbilane + 4 Ammonia (R00084, EC 2.5.1.61). Catalysed by hydroxymethylbilane synthase: hemC (S3879).
(6) Hydroxymethylbilane <=> Uroporphyrinogen III. Hydroxymethylbilane <=> Uroporphyrinogen III + H2O (R03165, EC 4.2.1.75). Catalysed by uroporphyrinogen-III synthase: hemD (S3880).
(7) Uroporphyrinogen III <=> Coproporphyrinogen III. Uroporphyrinogen III <=> Coproporphyrinogen III + 4 CO2 (R03197, EC 4.1.1.37). Catalysed by uroporphyrinogen decarboxylase: hemE (S3666).
(8) Coproporphyrinogen III <=> Protoporphyrinogen IX. Coproporphyrinogen III + 2 S-Adenosyl-L-methionine <=> Protoporphyrinogen IX + 2 CO2 + 2 L-Methionine + 2 5'-Deoxyadenosine (R06895, EC 1.3.98.3). Catalysed by oxygen-independent coproporphyrinogen III oxidase: hemN (S3809).
(9) Protoporphyrinogen IX <=> Protoporphyrin. Protoporphyrinogen IX + 3 Quinone <=> Protoporphyrin + 3 Hydroquinone (R09489, EC 1.3.5.3). Catalysed by menaquinone-dependent protoporphyrinogen oxidase: hemG (S3826).
(10) Protoporphyrin <=> Heme. Protoporphyrin + Fe2+ <=> Heme + 2 H+ (R00310, EC 4.98.1.1). Catalysed by protoporphyrin/coproporphyrin ferrochelatase: hemH (S0427).

[Riboflavin biosynthesis, plants and bacteria, GTP => riboflavin/FMN/FAD (module M00125, complete in this genome)]
(1) GTP <=> 2,5-Diamino-6-(5-phospho-D-ribosylamino)pyrimidin-4(3H)-one. GTP + 4 H2O <=> Formate + 2,5-Diamino-6-(5-phospho-D-ribosylamino)pyrimidin-4(3H)-one + 2 Orthophosphate (R00425, EC 3.5.4.25). Catalysed by GTP cyclohydrolase II: ribA (S1364).
(2) 2,5-Diamino-6-(5-phospho-D-ribosylamino)pyrimidin-4(3H)-one <=> 5-Amino-6-(5'-phosphoribosylamino)uracil. 2,5-Diamino-6-(5-phospho-D-ribosylamino)pyrimidin-4(3H)-one + H2O <=> 5-Amino-6-(5'-phosphoribosylamino)uracil + Ammonia (R03459, EC 3.5.4.26). Catalysed by diaminohydroxyphosphoribosylaminopyrimidine deaminase / 5-amino-6-(5-phosphoribosylamino)uracil reductase: ribD (S0359).
(3) 5-Amino-6-(5'-phosphoribosylamino)uracil <=> 5-Amino-6-(5'-phospho-D-ribitylamino)uracil. 5-Amino-6-(5'-phospho-D-ribitylamino)uracil + NADP+ <=> 5-Amino-6-(5'-phosphoribosylamino)uracil + NADPH + H+ (R03458, EC 1.1.1.193). Catalysed by diaminohydroxyphosphoribosylaminopyrimidine deaminase / 5-amino-6-(5-phosphoribosylamino)uracil reductase: ribD.
(4) 5-Amino-6-(5'-phospho-D-ribitylamino)uracil <=> 5-Amino-6-(1-D-ribitylamino)uracil. 5-Amino-6-(5'-phospho-D-ribitylamino)uracil + H2O <=> 5-Amino-6-(1-D-ribitylamino)uracil + Orthophosphate (R07280, EC 3.1.3.104). Catalysed by FMN hydrolase / 5-amino-6-(5-phospho-D-ribitylamino)uracil phosphatase: S0840; FMN hydrolase / 5-amino-6-(5-phospho-D-ribitylamino)uracil phosphatase: yigB (S3866).
(5) New starting compound: D-Ribulose 5-phosphate <=> L-3,4-Dihydroxybutan-2-one 4-phosphate. D-Ribulose 5-phosphate <=> L-3,4-Dihydroxybutan-2-one 4-phosphate + Formate (R07281, EC 4.1.99.12). Catalysed by 3,4-dihydroxy 2-butanone 4-phosphate synthase: ribB (S3286).
(6) 5-Amino-6-(1-D-ribitylamino)uracil + L-3,4-Dihydroxybutan-2-one 4-phosphate <=> 6,7-Dimethyl-8-(D-ribityl)lumazine. 5-Amino-6-(1-D-ribitylamino)uracil + L-3,4-Dihydroxybutan-2-one 4-phosphate <=> 6,7-Dimethyl-8-(D-ribityl)lumazine + 2 H2O + Orthophosphate (R04457, EC 2.5.1.78). Catalysed by 6,7-dimethyl-8-ribityllumazine synthase: ribH (S0360).
(7) 6,7-Dimethyl-8-(D-ribityl)lumazine <=> Riboflavin. 2 6,7-Dimethyl-8-(D-ribityl)lumazine <=> Riboflavin + 5-Amino-6-(1-D-ribitylamino)uracil (R00066, EC 2.5.1.9). Catalysed by riboflavin synthase: ribE (S1822).
(8) Riboflavin <=> FMN. ATP + Riboflavin <=> ADP + FMN (R00549, EC 2.7.1.26). Catalysed by riboflavin kinase / FMN adenylyltransferase: ribF (S0024).
(9) FMN <=> FAD. ATP + FMN <=> Diphosphate + FAD (R00161, EC 2.7.7.2). Catalysed by riboflavin kinase / FMN adenylyltransferase: ribF.

[Menaquinone biosynthesis, chorismate (+ polyprenyl-PP) => menaquinol (module M00116, complete in this genome)]
(1) Chorismate <=> Isochorismate (R01717, EC 5.4.4.2). Catalysed by menaquinone-specific isochorismate synthase: menF (S2478).
(2) Isochorismate <=> 2-Succinyl-5-enolpyruvyl-6-hydroxy-3-cyclohexene-1-carboxylate. Isochorismate + 2-Oxoglutarate <=> 2-Succinyl-5-enolpyruvyl-6-hydroxy-3-cyclohexene-1-carboxylate + CO2 (R08165, EC 2.2.1.9). Catalysed by 2-succinyl-5-enolpyruvyl-6-hydroxy-3-cyclohexene-1-carboxylate synthase: menD (S2477).
(3) 2-Succinyl-5-enolpyruvyl-6-hydroxy-3-cyclohexene-1-carboxylate <=> (1R,6R)-6-Hydroxy-2-succinylcyclohexa-2,4-diene-1-carboxylate. 2-Succinyl-5-enolpyruvyl-6-hydroxy-3-cyclohexene-1-carboxylate <=> (1R,6R)-6-Hydroxy-2-succinylcyclohexa-2,4-diene-1-carboxylate + Pyruvate (R08166, EC 4.2.99.20). Catalysed by 2-succinyl-6-hydroxy-2,4-cyclohexadiene-1-carboxylate synthase: yfbB (S2476).
(4) (1R,6R)-6-Hydroxy-2-succinylcyclohexa-2,4-diene-1-carboxylate <=> 2-Succinylbenzoate. 2-Succinylbenzoate + H2O <=> (1R,6R)-6-Hydroxy-2-succinylcyclohexa-2,4-diene-1-carboxylate (R04031, EC 4.2.1.113). Catalysed by o-succinylbenzoate synthase: menC (S2474).
(5) 2-Succinylbenzoate <=> 2-Succinylbenzoyl-CoA. ATP + 2-Succinylbenzoate + CoA <=> AMP + Diphosphate + 2-Succinylbenzoyl-CoA (R04030, EC 6.2.1.26). Catalysed by o-succinylbenzoate---CoA ligase: menE (S2473).
(6) 2-Succinylbenzoyl-CoA <=> 1,4-Dihydroxy-2-naphthoyl-CoA. 2-Succinylbenzoyl-CoA <=> 1,4-Dihydroxy-2-naphthoyl-CoA + H2O (R07263, EC 4.1.3.36). Catalysed by naphthoate synthase: menB (S2475).
(7) 1,4-Dihydroxy-2-naphthoyl-CoA <=> 1,4-Dihydroxy-2-naphthoate. 1,4-Dihydroxy-2-naphthoyl-CoA + H2O <=> 1,4-Dihydroxy-2-naphthoate + CoA (R07262, EC 3.1.2.28). Catalysed by 1,4-dihydroxy-2-naphthoyl-CoA hydrolase: S1848.
(8) 1,4-Dihydroxy-2-naphthoate + all-trans-Polyprenyl diphosphate <=> Demethylmenaquinol. all-trans-Polyprenyl diphosphate + 1,4-Dihydroxy-2-naphthoate <=> Demethylmenaquinol + Diphosphate + CO2 (R10757, EC 2.5.1.74). Catalysed by 1,4-dihydroxy-2-naphthoate polyprenyltransferase: menA (S3739).
(9) Demethylmenaquinol <=> Menaquinol. Demethylmenaquinol + S-Adenosyl-L-methionine <=> Menaquinol + S-Adenosyl-L-homocysteine (R09736, EC 2.1.1.163). Catalysed by demethylmenaquinone methyltransferase / 2-methoxy-6-polyprenyl-1,4-benzoquinol methylase: ubiE (S3843).

[Ubiquinone biosynthesis, prokaryotes, chorismate (+ polyprenyl-PP) => ubiquinol (module M00117, complete in this genome)]
(1) Chorismate <=> 4-Hydroxybenzoate. 4-Hydroxybenzoate + Pyruvate <=> Chorismate (R01302, EC 4.1.3.40). Catalysed by chorismate lyase: ubiC (S3565).
(2) 4-Hydroxybenzoate + all-trans-Polyprenyl diphosphate <=> 4-Hydroxy-3-polyprenylbenzoate. all-trans-Polyprenyl diphosphate + 4-Hydroxybenzoate <=> 4-Hydroxy-3-polyprenylbenzoate + Diphosphate (R05000, EC 2.5.1.39). Catalysed by 4-hydroxybenzoate polyprenyltransferase: ubiA (S3566).
(3) 4-Hydroxy-3-polyprenylbenzoate <=> 2-Polyprenylphenol. 2-Polyprenylphenol + CO2 <=> 4-Hydroxy-3-polyprenylbenzoate (R04985, EC 4.1.1.98). Catalysed by 4-hydroxy-3-polyprenylbenzoate decarboxylase: yigC (S3833); flavin prenyltransferase: ubiX (S2522), padI (S2955).
(4) 2-Polyprenylphenol <=> 2-Polyprenyl-6-hydroxyphenol. 2-Polyprenylphenol + NADPH + H+ + Oxygen <=> 2-Polyprenyl-6-hydroxyphenol + NADP+ + H2O (R08768, EC 1.14.13.240). Catalysed by 2-polyprenylphenol 6-hydroxylase: visC (S3091).
(5) 2-Polyprenyl-6-hydroxyphenol <=> 2-Polyprenyl-6-methoxyphenol. 2-Polyprenyl-6-hydroxyphenol + S-Adenosyl-L-methionine <=> 2-Polyprenyl-6-methoxyphenol + S-Adenosyl-L-homocysteine (R08769, EC 2.1.1.222). Catalysed by 2-polyprenyl-6-hydroxyphenyl methylase / 3-demethylubiquinone-9 3-methyltransferase: ubiG (S2445).
(6) 2-Polyprenyl-6-methoxyphenol <=> 2-Methoxy-6-all-trans-polyprenyl-1,4-benzoquinol. 2-Polyprenyl-6-methoxyphenol + Oxygen <=> 2-Methoxy-6-all-trans-polyprenyl-1,4-benzoquinol + H2O (R12658, EC 1.14.13.-). Catalysed by 2-octaprenyl-6-methoxyphenol hydroxylase: ubiH (S3092).
(7) 2-Methoxy-6-all-trans-polyprenyl-1,4-benzoquinol <=> 5-Methoxy-2-methyl-3-(all-trans-polyprenyl)benzene-1,4-diol. S-Adenosyl-L-methionine + 2-Methoxy-6-all-trans-polyprenyl-1,4-benzoquinol <=> S-Adenosyl-L-homocysteine + 5-Methoxy-2-methyl-3-(all-trans-polyprenyl)benzene-1,4-diol (R09737, EC 2.1.1.201). Catalysed by demethylmenaquinone methyltransferase / 2-methoxy-6-polyprenyl-1,4-benzoquinol methylase: ubiE.
(8) 5-Methoxy-2-methyl-3-(all-trans-polyprenyl)benzene-1,4-diol <=> 3-Demethylubiquinol. 5-Methoxy-2-methyl-3-(all-trans-polyprenyl)benzene-1,4-diol + Reduced acceptor + Oxygen <=> 3-Demethylubiquinol + Acceptor + H2O (R12067, EC 1.14.99.60). Catalysed by 3-demethoxyubiquinol 3-hydroxylase: yleB (S0642).
(9) 3-Demethylubiquinol <=> Ubiquinol. S-Adenosyl-L-methionine + 3-Demethylubiquinol <=> S-Adenosyl-L-homocysteine + Ubiquinol (R12657, EC 2.1.1.64). Catalysed by 2-polyprenyl-6-hydroxyphenyl methylase / 3-demethylubiquinone-9 3-methyltransferase: ubiG.

[C5 isoprenoid biosynthesis, non-mevalonate pathway (module M00096, complete in this genome)]
(1) D-Glyceraldehyde 3-phosphate + Pyruvate <=> 1-Deoxy-D-xylulose 5-phosphate. Pyruvate + D-Glyceraldehyde 3-phosphate <=> 1-Deoxy-D-xylulose 5-phosphate + CO2 (R05636, EC 2.2.1.7). Catalysed by 1-deoxy-D-xylulose-5-phosphate synthase: dxs (S0365).
(2) 1-Deoxy-D-xylulose 5-phosphate <=> 2-C-Methyl-D-erythritol 4-phosphate. 2-C-Methyl-D-erythritol 4-phosphate + NADP+ <=> 1-Deoxy-D-xylulose 5-phosphate + NADPH + H+ (R05688, EC 1.1.1.267). Catalysed by 1-deoxy-D-xylulose-5-phosphate reductoisomerase: yaeM (S0166).
(3) 2-C-Methyl-D-erythritol 4-phosphate <=> 4-(Cytidine 5'-diphospho)-2-C-methyl-D-erythritol. 2-C-Methyl-D-erythritol 4-phosphate + CTP <=> 4-(Cytidine 5'-diphospho)-2-C-methyl-D-erythritol + Diphosphate (R05633, EC 2.7.7.60). Catalysed by 2-C-methyl-D-erythritol 4-phosphate cytidylyltransferase: ygbP (S2963).
(4) 4-(Cytidine 5'-diphospho)-2-C-methyl-D-erythritol <=> 2-Phospho-4-(cytidine 5'-diphospho)-2-C-methyl-D-erythritol. 4-(Cytidine 5'-diphospho)-2-C-methyl-D-erythritol + ATP <=> 2-Phospho-4-(cytidine 5'-diphospho)-2-C-methyl-D-erythritol + ADP (R05634, EC 2.7.1.148). Catalysed by 4-diphosphocytidyl-2-C-methyl-D-erythritol kinase: ychB (S1295).
(5) 2-Phospho-4-(cytidine 5'-diphospho)-2-C-methyl-D-erythritol <=> 2-C-Methyl-D-erythritol 2,4-cyclodiphosphate. 2-Phospho-4-(cytidine 5'-diphospho)-2-C-methyl-D-erythritol <=> 2-C-Methyl-D-erythritol 2,4-cyclodiphosphate + CMP (R05637, EC 4.6.1.12). Catalysed by 2-C-methyl-D-erythritol 2,4-cyclodiphosphate synthase: ygbB (S2962).
(6) 2-C-Methyl-D-erythritol 2,4-cyclodiphosphate <=> 1-Hydroxy-2-methyl-2-butenyl 4-diphosphate. 2-C-Methyl-D-erythritol 2,4-cyclodiphosphate + 2 Reduced ferredoxin <=> 1-Hydroxy-2-methyl-2-butenyl 4-diphosphate + H2O + 2 Oxidized ferredoxin (R08689, EC 1.17.7.1). Catalysed by (E)-4-hydroxy-3-methylbut-2-enyl-diphosphate synthase: gcpE (S2733). Alternatively: 1-Hydroxy-2-methyl-2-butenyl 4-diphosphate + H2O + Oxidized flavodoxin <=> 2-C-Methyl-D-erythritol 2,4-cyclodiphosphate + Reduced flavodoxin (R10859, EC 1.17.7.3). Catalysed by (E)-4-hydroxy-3-methylbut-2-enyl-diphosphate synthase: gcpE.
(7) 1-Hydroxy-2-methyl-2-butenyl 4-diphosphate <=> Isopentenyl diphosphate. 1-Hydroxy-2-methyl-2-butenyl 4-diphosphate + 2 Reduced ferredoxin + 2 H+ <=> Isopentenyl diphosphate + 2 Oxidized ferredoxin + H2O (R05884, EC 1.17.7.4). Catalysed by 4-hydroxy-3-methylbut-2-en-1-yl diphosphate reductase: lytB (S0028).
(8) Isopentenyl diphosphate <=> Dimethylallyl diphosphate (R01123, EC 5.3.3.2). Catalysed by isopentenyl-diphosphate Delta-isomerase: S3074.

[Siroheme biosynthesis, glutamyl-tRNA => siroheme (module M00846, complete in this genome)]
(1) L-Glutamyl-tRNA(Glu) <=> (S)-4-Amino-5-oxopentanoate. Reaction R04109 (hemA), as in step 2 of module M00121.
(2) (S)-4-Amino-5-oxopentanoate <=> 5-Aminolevulinate. Reaction R02272 (hemL), as in step 3 of module M00121.
(3) 5-Aminolevulinate <=> Porphobilinogen. Reaction R00036 (hemB), as in step 4 of module M00121.
(4) Porphobilinogen <=> Hydroxymethylbilane. Reaction R00084 (hemC), as in step 5 of module M00121.
(5) Hydroxymethylbilane <=> Uroporphyrinogen III. Reaction R03165 (hemD), as in step 6 of module M00121.
(6) Uroporphyrinogen III <=> Precorrin 2. 2 S-Adenosyl-L-methionine + Uroporphyrinogen III <=> 2 S-Adenosyl-L-homocysteine + Precorrin 2 (R03194, EC 2.1.1.107). Catalysed by uroporphyrin-III C-methyltransferase / precorrin-2 dehydrogenase / sirohydrochlorin ferrochelatase: cysG (S4376); uroporphyrin-III C-methyltransferase: hemX (S3881).
(7) Precorrin 2 <=> Sirohydrochlorin. Precorrin 2 + NAD+ <=> Sirohydrochlorin + NADH + H+ (R03947, EC 1.3.1.76). Catalysed by uroporphyrin-III C-methyltransferase / precorrin-2 dehydrogenase / sirohydrochlorin ferrochelatase: cysG.
(8) Sirohydrochlorin <=> Siroheme. Siroheme + 2 H+ <=> Fe2+ + Sirohydrochlorin (R02864, EC 4.99.1.4). Catalysed by uroporphyrin-III C-methyltransferase / precorrin-2 dehydrogenase / sirohydrochlorin ferrochelatase: cysG.

[Ubiquinone biosynthesis, O2-independent, prokaryotes, chorismate (+ polyprenyl-PP) => ubiquinol (module M00989, complete in this genome)]
(1) Chorismate <=> 4-Hydroxybenzoate. Reaction R01302 (ubiC), as in step 1 of module M00117.
(2) 4-Hydroxybenzoate + all-trans-Polyprenyl diphosphate <=> 4-Hydroxy-3-polyprenylbenzoate. Reaction R05000 (ubiA), as in step 2 of module M00117.
(3) 4-Hydroxy-3-polyprenylbenzoate <=> 2-Polyprenylphenol. Reaction R04985 (yigC, ubiX, padI), as in step 3 of module M00117.
(4) 2-Polyprenylphenol <=> 2-Polyprenyl-6-hydroxyphenol. 2-Polyprenylphenol + Prephenate + Acceptor <=> 2-Polyprenyl-6-hydroxyphenol + Phenylpyruvate + CO2 + Reduced acceptor (R13439, EC 1.97.1.15). Catalysed by 2-(all-trans-polyprenyl)phenol 6-hydroxylase (prephenate) UbiU: yhbU (S3416); 2-(all-trans-polyprenyl)phenol 6-hydroxylase (prephenate) UbiV: yhbV (S3417).
(5) 2-Polyprenyl-6-hydroxyphenol <=> 2-Polyprenyl-6-methoxyphenol. Reaction R08769 (ubiG), as in step 5 of module M00117.
(6) 2-Polyprenyl-6-methoxyphenol <=> 2-Methoxy-6-all-trans-polyprenyl-1,4-benzoquinol. 2-Polyprenyl-6-methoxyphenol + Prephenate + Acceptor <=> 2-Methoxy-6-all-trans-polyprenyl-1,4-benzoquinol + Phenylpyruvate + CO2 + Reduced acceptor (R13440, EC 1.97.1.15). Catalysed by 2-(all-trans-polyprenyl)phenol 6-hydroxylase (prephenate) UbiU: yhbU; 2-(all-trans-polyprenyl)phenol 6-hydroxylase (prephenate) UbiV: yhbV.
(7) 2-Methoxy-6-all-trans-polyprenyl-1,4-benzoquinol <=> 5-Methoxy-2-methyl-3-(all-trans-polyprenyl)benzene-1,4-diol. Reaction R09737 (ubiE), as in step 7 of module M00117.
(8) 5-Methoxy-2-methyl-3-(all-trans-polyprenyl)benzene-1,4-diol <=> 3-Demethylubiquinol. 5-Methoxy-2-methyl-3-(all-trans-polyprenyl)benzene-1,4-diol + Prephenate + Acceptor <=> 3-Demethylubiquinol + Phenylpyruvate + CO2 + Reduced acceptor (R13441, EC 1.97.1.15). Catalysed by 2-(all-trans-polyprenyl)phenol 6-hydroxylase (prephenate) UbiU: yhbU; 2-(all-trans-polyprenyl)phenol 6-hydroxylase (prephenate) UbiV: yhbV.
(9) 3-Demethylubiquinol <=> Ubiquinol. Reaction R12657 (ubiG), as in step 9 of module M00117.

[Shikimate pathway, phosphoenolpyruvate + erythrose-4P => chorismate (module M00022, complete in this genome)]
(1) Phosphoenolpyruvate + D-Erythrose 4-phosphate <=> 2-Dehydro-3-deoxy-D-arabino-heptonate 7-phosphate. Phosphoenolpyruvate + D-Erythrose 4-phosphate + H2O <=> 2-Dehydro-3-deoxy-D-arabino-heptonate 7-phosphate + Orthophosphate (R01826, EC 2.5.1.54). Catalysed by 3-deoxy-7-phosphoheptulonate synthase: aroG (S0558), aroH (S1644), aroF (S2838).
(2) 2-Dehydro-3-deoxy-D-arabino-heptonate 7-phosphate <=> 3-Dehydroquinate. 2-Dehydro-3-deoxy-D-arabino-heptonate 7-phosphate <=> 3-Dehydroquinate + Orthophosphate (R03083, EC 4.2.3.4). Catalysed by 3-dehydroquinate synthase: aroB (S4355).
(3) 3-Dehydroquinate <=> 3-Dehydroshikimate. 3-Dehydroquinate <=> 3-Dehydroshikimate + H2O (R03084, EC 4.2.1.10). Catalysed by 3-dehydroquinate dehydratase I: aroD (S1855).
(4) 3-Dehydroshikimate <=> Shikimate. Shikimate + NADP+ <=> 3-Dehydroshikimate + NADPH + H+ (R02413, EC 1.1.1.25, 1.1.1.282). Catalysed by shikimate dehydrogenase: aroE (S3537); quinate/shikimate dehydrogenase: ydiB (S1854).
(5) Shikimate <=> Shikimate 3-phosphate. ATP + Shikimate <=> ADP + Shikimate 3-phosphate (R02412, EC 2.7.1.71). Catalysed by shikimate kinase: aroL (S0332), aroK (S4354).
(6) Shikimate 3-phosphate <=> 5-O-(1-Carboxyvinyl)-3-phosphoshikimate. Phosphoenolpyruvate + Shikimate 3-phosphate <=> Orthophosphate + 5-O-(1-Carboxyvinyl)-3-phosphoshikimate (R03460, EC 2.5.1.19). Catalysed by 3-phosphoshikimate 1-carboxyvinyltransferase: aroA (S0967).
(7) 5-O-(1-Carboxyvinyl)-3-phosphoshikimate <=> Chorismate. 5-O-(1-Carboxyvinyl)-3-phosphoshikimate <=> Chorismate + Orthophosphate (R01714, EC 4.2.3.5). Catalysed by chorismate synthase: aroC (S2540).

[Tryptophan biosynthesis, chorismate => tryptophan (module M00023, complete in this genome)]
(1) Chorismate <=> Anthranilate. Chorismate + Ammonia <=> Anthranilate + Pyruvate + H2O (R00985, EC 4.1.3.27). Catalysed by anthranilate synthase component I: trpE (S1353); anthranilate synthase/phosphoribosyltransferase: trpD (S1352). Alternatively: Chorismate + L-Glutamine <=> Anthranilate + Pyruvate + L-Glutamate (R00986, EC 4.1.3.27). Catalysed by anthranilate synthase component I: trpE; anthranilate synthase/phosphoribosyltransferase: trpD.
(2) Anthranilate <=> N-(5-Phospho-D-ribosyl)anthranilate. N-(5-Phospho-D-ribosyl)anthranilate + Diphosphate <=> Anthranilate + 5-Phospho-alpha-D-ribose 1-diphosphate (R01073, EC 2.4.2.18). Catalysed by anthranilate synthase/phosphoribosyltransferase: trpD.
(3) N-(5-Phospho-D-ribosyl)anthranilate <=> 1-(2-Carboxyphenylamino)-1-deoxy-D-ribulose 5-phosphate (R03509, EC 5.3.1.24). Catalysed by indole-3-glycerol phosphate synthase / phosphoribosylanthranilate isomerase: trpC (S1351).
(4) 1-(2-Carboxyphenylamino)-1-deoxy-D-ribulose 5-phosphate <=> Indoleglycerol phosphate. 1-(2-Carboxyphenylamino)-1-deoxy-D-ribulose 5-phosphate <=> Indoleglycerol phosphate + CO2 + H2O (R03508, EC 4.1.1.48). Catalysed by indole-3-glycerol phosphate synthase / phosphoribosylanthranilate isomerase: trpC.
(5) Indoleglycerol phosphate <=> L-Tryptophan. L-Serine + Indoleglycerol phosphate <=> L-Tryptophan + D-Glyceraldehyde 3-phosphate + H2O (R02722, EC 4.2.1.20). Catalysed by tryptophan synthase alpha chain: trpA (S1349); tryptophan synthase beta chain: trpB (S1350).

[Glyoxylate cycle (module M00012, complete in this genome)]
(1) Acetyl-CoA + Oxaloacetate <=> Citrate. Citrate + CoA <=> Acetyl-CoA + H2O + Oxaloacetate (R00351, EC 2.3.3.1). Catalysed by citrate synthase: gltA (S0590).
(2) Citrate <=> cis-Aconitate. Citrate <=> cis-Aconitate + H2O (R01325, EC 4.2.1.3). Catalysed by aconitate hydratase 2 / 2-methylisocitrate dehydratase: acnB (S0117); aconitate hydratase A / 2-methylisocitrate dehydratase: acnA (S1363).
(3) cis-Aconitate <=> Isocitrate. Isocitrate <=> cis-Aconitate + H2O (R01900, EC 4.2.1.3). Catalysed by aconitate hydratase 2 / 2-methylisocitrate dehydratase: acnB; aconitate hydratase A / 2-methylisocitrate dehydratase: acnA.
(4) Isocitrate <=> Glyoxylate. Isocitrate <=> Succinate + Glyoxylate (R00479, EC 4.1.3.1). Catalysed by isocitrate/methylisocitrate lyase: aceA (S3649).
(5) Acetyl-CoA + Glyoxylate <=> (S)-Malate. (S)-Malate + CoA <=> Acetyl-CoA + H2O + Glyoxylate (R00472, EC 2.3.3.9). Catalysed by malate synthase: glcB (S3216).
(6) (S)-Malate <=> Oxaloacetate. (S)-Malate + NAD+ <=> Oxaloacetate + NADH + H+ (R00342, EC 1.1.1.37). Catalysed by malate dehydrogenase: mdh (S3491).

[Threonine biosynthesis, aspartate => homoserine => threonine (module M00018, complete in this genome)]
(1) L-Aspartate <=> 4-Phospho-L-aspartate. ATP + L-Aspartate <=> ADP + 4-Phospho-L-aspartate (R00480, EC 2.7.2.4). Catalysed by aspartate kinase: lysC (S3550); bifunctional aspartokinase / homoserine dehydrogenase 1: thrA (S0002); bifunctional aspartokinase / homoserine dehydrogenase 2: metL (S3729).
(2) 4-Phospho-L-aspartate <=> L-Aspartate 4-semialdehyde. L-Aspartate 4-semialdehyde + Orthophosphate + NADP+ <=> 4-Phospho-L-aspartate + NADPH + H+ (R02291, EC 1.2.1.11). Catalysed by aspartate-semialdehyde dehydrogenase: asd (S4307).
(3) L-Aspartate 4-semialdehyde <=> L-Homoserine. L-Homoserine + NAD+ <=> L-Aspartate 4-semialdehyde + NADH + H+ (R01773, EC 1.1.1.3). Catalysed by bifunctional aspartokinase / homoserine dehydrogenase 1: thrA; bifunctional aspartokinase / homoserine dehydrogenase 2: metL. Alternatively: L-Homoserine + NADP+ <=> L-Aspartate 4-semialdehyde + NADPH + H+ (R01775, EC 1.1.1.3). Catalysed by bifunctional aspartokinase / homoserine dehydrogenase 1: thrA; bifunctional aspartokinase / homoserine dehydrogenase 2: metL.
(4) L-Homoserine <=> O-Phospho-L-homoserine. ATP + L-Homoserine <=> ADP + O-Phospho-L-homoserine (R01771, EC 2.7.1.39). Catalysed by homoserine kinase: thrB (S0003).
(5) O-Phospho-L-homoserine <=> L-Threonine. O-Phospho-L-homoserine + H2O <=> L-Threonine + Orthophosphate (R01466, EC 4.2.3.1). Catalysed by threonine synthase: thrC (S0004).

[Pantothenate biosynthesis, valine/L-aspartate => pantothenate (module M00119, complete in this genome)]
(1) L-Valine <=> 3-Methyl-2-oxobutanoic acid. Reaction R01214 (ilvE), as in step 5 of module M00019.
